Pathway: Base excision repair - Burkholderia thailandensis E444
KEGG pathway btj03410
Organism: Burkholderia thailandensis E444 (Prokaryotes > Bacteria > Betaproteobacteria > Burkholderia)
The steps and any description are KEGG's general ones. This genome's genes are matched to them by orthology.
Class: Genetic Information Processing > Replication and repair

## Genes
  nth (BTJ_1442): endonuclease III [K10773; EC 3.2.2.-, 4.2.99.18]
  ung (BTJ_2847): uracil-DNA glycosylase [K03648; EC 3.2.2.27]
  mutY (BTJ_1985): A/G-specific adenine glycosylase [K03575; EC 3.2.2.31]
  mutM (BTJ_1986): formamidopyrimidine-DNA glycosylase [K10563; EC 3.2.2.23, 4.2.99.18]
  BTJ_2339: alkA N-terminal domain protein [K01247; EC 3.2.2.21]
  BTJ_386: hhH-GPD superbase excision DNA repair family protein [K01247; EC 3.2.2.21]
  BTJ_2561: methyladenine glycosylase family protein [K01246; EC 3.2.2.20]
  BTJ_448: uracil-DNA glycosylase, 4 family protein [K21929; EC 3.2.2.27]
  xth (BTJ_2308): exodeoxyribonuclease III [K01142; EC 3.1.11.2]
  xth (BTJ_252): exodeoxyribonuclease III [K01142; EC 3.1.11.2]
  polA (BTJ_4932): DNA polymerase I family protein [K02335; EC 2.7.7.7]
  recJ (BTJ_290): single-stranded-DNA-specific exonuclease RecJ [K07462; EC 3.1.-.-]
  ligA (BTJ_467): DNA ligase, NAD-dependent [K01972; EC 6.5.1.2]
